One subsystem of AGORA2 Staphylococcus aureus subsp aureus 21202, a genome-scale metabolic model of Staphylococcus aureus subsp aureus 21202, version 2.01: 3 reactions and 5 genes.

reaction | equation | compartment | EC | gene rule | PMID
prephenate dehydrogenase | Nicotinamide adenine dinucleotide + Prephenate => 3-(4-hydroxyphenyl)pyruvate + Carbon dioxide + Nicotinamide adenine dinucleotide - reduced | cytosol | 1.3.1.12 | 904732.3.2548_15.peg | -
Tyrosine Transaminase | 2-Oxoglutarate + L-tyrosine <=> 3-(4-hydroxyphenyl)pyruvate + L-glutamate | cytosol | 2.6.1.1, 2.6.1.5, 2.6.1.57, 2.6.1.9 | 904732.3.1767_20.peg or 904732.3.1930_17.peg or 904732.3.768_21.peg | -
PrephenateNADP+ oxidoreductase(decarboxylating) | Nicotinamide adenine dinucleotide phosphate + Prephenate => 3-(4-hydroxyphenyl)pyruvate + Carbon dioxide + Nicotinamide adenine dinucleotide phosphate - reduced | cytosol | 1.3.1.13 | SA21202_RS16915 | -

Subsystem: Tyrosine metabolism